# Metabolic pathways - Pantoea sp. PSNIH1 (part 1 of 9)
KEGG pathway pant01100
Organism: Pantoea sp. PSNIH1 (Prokaryotes > Bacteria > Enterobacteria > Pantoea)
Derived from the reference map by orthology, which does not show that the pathway is active here.
Class: Pathway map

[Fatty acid biosynthesis, elongation (module M00083, complete in this genome)]
Step 1: Acetyl-[acyl-carrier protein] + Malonyl-[acyl-carrier protein] <=> Acetoacetyl-[acp]. Acetyl-[acyl-carrier protein] + Malonyl-[acyl-carrier protein] <=> Acetoacetyl-[acp] + CO2 + Acyl-carrier protein (R04355, EC 2.3.1.179, 2.3.1.41). Catalysed by 3-oxoacyl-[acyl-carrier-protein] synthase I: PSNIH1_00230; 3-oxoacyl-[acyl-carrier-protein] synthase II: PSNIH1_11920.
Step 2: Acetoacetyl-[acp] <=> (3R)-3-Hydroxybutanoyl-[acyl-carrier protein]. (3R)-3-Hydroxybutanoyl-[acyl-carrier protein] + NADP+ <=> Acetoacetyl-[acp] + NADPH + H+ (R04533, EC 1.1.1.100). Catalysed by 3-oxoacyl-[acyl-carrier protein] reductase: fabG (PSNIH1_11910).
Step 3: (3R)-3-Hydroxybutanoyl-[acyl-carrier protein] <=> But-2-enoyl-[acyl-carrier protein]. (3R)-3-Hydroxybutanoyl-[acyl-carrier protein] <=> But-2-enoyl-[acyl-carrier protein] + H2O (R04428, EC 4.2.1.59). Catalysed by 3-hydroxyacyl-[acyl-carrier protein] dehydratase / trans-2-decenoyl-[acyl-carrier protein] isomerase: PSNIH1_11370; 3-hydroxyacyl-[acyl-carrier-protein] dehydratase: PSNIH1_08755.
Step 4: But-2-enoyl-[acyl-carrier protein] <=> Butyryl-[acp]. Butyryl-[acp] + NAD+ <=> But-2-enoyl-[acyl-carrier protein] + NADH + H+ (R04429, EC 1.3.1.9). Catalysed by enoyl-[acyl-carrier protein] reductase I: PSNIH1_13905. Alternatively: Butyryl-[acp] + NADP+ <=> But-2-enoyl-[acyl-carrier protein] + NADPH + H+ (R04430, EC 1.3.1.10). Catalysed by enoyl-[acyl-carrier protein] reductase I: PSNIH1_13905.
Step 5: Butyryl-[acp] + Malonyl-[acyl-carrier protein] <=> 3-Oxohexanoyl-[acp]. Butyryl-[acp] + Malonyl-[acyl-carrier protein] <=> 3-Oxohexanoyl-[acp] + CO2 + Acyl-carrier protein (R04952, EC 2.3.1.179, 2.3.1.41). Catalysed by 3-oxoacyl-[acyl-carrier-protein] synthase I: PSNIH1_00230; 3-oxoacyl-[acyl-carrier-protein] synthase II: PSNIH1_11920.
Step 6: 3-Oxohexanoyl-[acp] <=> (3R)-3-Hydroxyhexanoyl-[acyl-carrier protein]. (3R)-3-Hydroxyhexanoyl-[acyl-carrier protein] + NADP+ <=> 3-Oxohexanoyl-[acp] + NADPH + H+ (R04953, EC 1.1.1.100). Catalysed by 3-oxoacyl-[acyl-carrier protein] reductase: fabG.
Step 7: (3R)-3-Hydroxyhexanoyl-[acyl-carrier protein] <=> trans-Hex-2-enoyl-[acp]. (3R)-3-Hydroxyhexanoyl-[acyl-carrier protein] <=> trans-Hex-2-enoyl-[acp] + H2O (R04954, EC 4.2.1.59). Catalysed by 3-hydroxyacyl-[acyl-carrier protein] dehydratase / trans-2-decenoyl-[acyl-carrier protein] isomerase: PSNIH1_11370; 3-hydroxyacyl-[acyl-carrier-protein] dehydratase: PSNIH1_08755.
Step 8: trans-Hex-2-enoyl-[acp] <=> Hexanoyl-[acp]. Hexanoyl-[acp] + NAD+ <=> trans-Hex-2-enoyl-[acp] + NADH + H+ (R04955, EC 1.3.1.9). Catalysed by enoyl-[acyl-carrier protein] reductase I: PSNIH1_13905. Alternatively: Hexanoyl-[acp] + NADP+ <=> trans-Hex-2-enoyl-[acp] + NADPH + H+ (R04956, EC 1.3.1.10). Catalysed by enoyl-[acyl-carrier protein] reductase I: PSNIH1_13905.
Step 9: Hexanoyl-[acp] + Malonyl-[acyl-carrier protein] <=> 3-Oxooctanoyl-[acp]. Hexanoyl-[acp] + Malonyl-[acyl-carrier protein] <=> 3-Oxooctanoyl-[acp] + CO2 + Acyl-carrier protein (R04957, EC 2.3.1.179, 2.3.1.41). Catalysed by 3-oxoacyl-[acyl-carrier-protein] synthase I: PSNIH1_00230; 3-oxoacyl-[acyl-carrier-protein] synthase II: PSNIH1_11920.
Step 10: 3-Oxooctanoyl-[acp] <=> (3R)-3-Hydroxyoctanoyl-[acyl-carrier protein]. (3R)-3-Hydroxyoctanoyl-[acyl-carrier protein] + NADP+ <=> 3-Oxooctanoyl-[acp] + NADPH + H+ (R04536, EC 1.1.1.100). Catalysed by 3-oxoacyl-[acyl-carrier protein] reductase: fabG.
Step 11: (3R)-3-Hydroxyoctanoyl-[acyl-carrier protein] <=> trans-Oct-2-enoyl-[acp]. (3R)-3-Hydroxyoctanoyl-[acyl-carrier protein] <=> trans-Oct-2-enoyl-[acp] + H2O (R04537, EC 4.2.1.59). Catalysed by 3-hydroxyacyl-[acyl-carrier protein] dehydratase / trans-2-decenoyl-[acyl-carrier protein] isomerase: PSNIH1_11370; 3-hydroxyacyl-[acyl-carrier-protein] dehydratase: PSNIH1_08755.
Step 12: trans-Oct-2-enoyl-[acp] <=> Octanoyl-[acp]. Octanoyl-[acp] + NAD+ <=> trans-Oct-2-enoyl-[acp] + NADH + H+ (R04958, EC 1.3.1.9). Catalysed by enoyl-[acyl-carrier protein] reductase I: PSNIH1_13905. Alternatively: Octanoyl-[acp] + NADP+ <=> trans-Oct-2-enoyl-[acp] + NADPH + H+ (R04959, EC 1.3.1.10). Catalysed by enoyl-[acyl-carrier protein] reductase I: PSNIH1_13905.
Step 13: Octanoyl-[acp] + Malonyl-[acyl-carrier protein] <=> 3-Oxodecanoyl-[acp]. Octanoyl-[acp] + Malonyl-[acyl-carrier protein] <=> 3-Oxodecanoyl-[acp] + CO2 + Acyl-carrier protein (R04960, EC 2.3.1.179, 2.3.1.41). Catalysed by 3-oxoacyl-[acyl-carrier-protein] synthase I: PSNIH1_00230; 3-oxoacyl-[acyl-carrier-protein] synthase II: PSNIH1_11920.
Step 14: 3-Oxodecanoyl-[acp] <=> (3R)-3-Hydroxydecanoyl-[acyl-carrier protein]. (3R)-3-Hydroxydecanoyl-[acyl-carrier protein] + NADP+ <=> 3-Oxodecanoyl-[acp] + NADPH (R04534, EC 1.1.1.100). Catalysed by 3-oxoacyl-[acyl-carrier protein] reductase: fabG.
Step 15: (3R)-3-Hydroxydecanoyl-[acyl-carrier protein] <=> trans-Dec-2-enoyl-[acp]. (3R)-3-Hydroxydecanoyl-[acyl-carrier protein] <=> trans-Dec-2-enoyl-[acp] + H2O (R04535, EC 4.2.1.59). Catalysed by 3-hydroxyacyl-[acyl-carrier protein] dehydratase / trans-2-decenoyl-[acyl-carrier protein] isomerase: PSNIH1_11370; 3-hydroxyacyl-[acyl-carrier-protein] dehydratase: PSNIH1_08755.
Step 16: trans-Dec-2-enoyl-[acp] <=> Decanoyl-[acp]. Decanoyl-[acp] + NAD+ <=> trans-Dec-2-enoyl-[acp] + NADH + H+ (R04961, EC 1.3.1.9). Catalysed by enoyl-[acyl-carrier protein] reductase I: PSNIH1_13905. Alternatively: Decanoyl-[acp] + NADP+ <=> trans-Dec-2-enoyl-[acp] + NADPH + H+ (R04962, EC 1.3.1.10). Catalysed by enoyl-[acyl-carrier protein] reductase I: PSNIH1_13905.
Step 17: Decanoyl-[acp] + Malonyl-[acyl-carrier protein] <=> 3-Oxododecanoyl-[acp]. Decanoyl-[acp] + Malonyl-[acyl-carrier protein] <=> 3-Oxododecanoyl-[acp] + CO2 + Acyl-carrier protein (R04963, EC 2.3.1.179, 2.3.1.41). Catalysed by 3-oxoacyl-[acyl-carrier-protein] synthase I: PSNIH1_00230; 3-oxoacyl-[acyl-carrier-protein] synthase II: PSNIH1_11920.
Step 18: 3-Oxododecanoyl-[acp] <=> (3R)-3-Hydroxydodecanoyl-[acyl-carrier protein]. (3R)-3-Hydroxydodecanoyl-[acyl-carrier protein] + NADP+ <=> 3-Oxododecanoyl-[acp] + NADPH + H+ (R04964, EC 1.1.1.100). Catalysed by 3-oxoacyl-[acyl-carrier protein] reductase: fabG.
Step 19: (3R)-3-Hydroxydodecanoyl-[acyl-carrier protein] <=> trans-Dodec-2-enoyl-[acp]. (3R)-3-Hydroxydodecanoyl-[acyl-carrier protein] <=> trans-Dodec-2-enoyl-[acp] + H2O (R04965, EC 4.2.1.59). Catalysed by 3-hydroxyacyl-[acyl-carrier protein] dehydratase / trans-2-decenoyl-[acyl-carrier protein] isomerase: PSNIH1_11370; 3-hydroxyacyl-[acyl-carrier-protein] dehydratase: PSNIH1_08755.
Step 20: trans-Dodec-2-enoyl-[acp] <=> Dodecanoyl-[acyl-carrier protein]. Dodecanoyl-[acyl-carrier protein] + NAD+ <=> trans-Dodec-2-enoyl-[acp] + NADH + H+ (R04724, EC 1.3.1.9). Catalysed by enoyl-[acyl-carrier protein] reductase I: PSNIH1_13905. Alternatively: Dodecanoyl-[acyl-carrier protein] + NADP+ <=> trans-Dodec-2-enoyl-[acp] + NADPH + H+ (R04725, EC 1.3.1.10). Catalysed by enoyl-[acyl-carrier protein] reductase I: PSNIH1_13905.
Step 21: Dodecanoyl-[acyl-carrier protein] + Malonyl-[acyl-carrier protein] <=> 3-Oxotetradecanoyl-[acp]. Dodecanoyl-[acyl-carrier protein] + Malonyl-[acyl-carrier protein] <=> 3-Oxotetradecanoyl-[acp] + CO2 + Acyl-carrier protein (R04726, EC 2.3.1.179, 2.3.1.41). Catalysed by 3-oxoacyl-[acyl-carrier-protein] synthase I: PSNIH1_00230; 3-oxoacyl-[acyl-carrier-protein] synthase II: PSNIH1_11920.
Step 22: 3-Oxotetradecanoyl-[acp] <=> (3R)-3-Hydroxytetradecanoyl-[acyl-carrier protein]. (3R)-3-Hydroxytetradecanoyl-[acyl-carrier protein] + NADP+ <=> 3-Oxotetradecanoyl-[acp] + NADPH + H+ (R04566, EC 1.1.1.100). Catalysed by 3-oxoacyl-[acyl-carrier protein] reductase: fabG.
Step 23: (3R)-3-Hydroxytetradecanoyl-[acyl-carrier protein] <=> trans-Tetradec-2-enoyl-[acp]. (3R)-3-Hydroxytetradecanoyl-[acyl-carrier protein] <=> trans-Tetradec-2-enoyl-[acp] + H2O (R04568, EC 4.2.1.59). Catalysed by 3-hydroxyacyl-[acyl-carrier protein] dehydratase / trans-2-decenoyl-[acyl-carrier protein] isomerase: PSNIH1_11370; 3-hydroxyacyl-[acyl-carrier-protein] dehydratase: PSNIH1_08755.
Step 24: trans-Tetradec-2-enoyl-[acp] <=> Tetradecanoyl-[acp]. Tetradecanoyl-[acp] + NAD+ <=> trans-Tetradec-2-enoyl-[acp] + NADH + H+ (R04966, EC 1.3.1.9). Catalysed by enoyl-[acyl-carrier protein] reductase I: PSNIH1_13905. Alternatively: Tetradecanoyl-[acp] + NADP+ <=> trans-Tetradec-2-enoyl-[acp] + NADPH + H+ (R04967, EC 1.3.1.10). Catalysed by enoyl-[acyl-carrier protein] reductase I: PSNIH1_13905.
Step 25: Tetradecanoyl-[acp] + Malonyl-[acyl-carrier protein] <=> 3-Oxohexadecanoyl-[acp]. Tetradecanoyl-[acp] + Malonyl-[acyl-carrier protein] <=> 3-Oxohexadecanoyl-[acp] + CO2 + Acyl-carrier protein (R04968, EC 2.3.1.179, 2.3.1.41). Catalysed by 3-oxoacyl-[acyl-carrier-protein] synthase I: PSNIH1_00230; 3-oxoacyl-[acyl-carrier-protein] synthase II: PSNIH1_11920.
Step 26: 3-Oxohexadecanoyl-[acp] <=> (3R)-3-Hydroxypalmitoyl-[acyl-carrier protein]. (3R)-3-Hydroxypalmitoyl-[acyl-carrier protein] + NADP+ <=> 3-Oxohexadecanoyl-[acp] + NADPH + H+ (R04543, EC 1.1.1.100). Catalysed by 3-oxoacyl-[acyl-carrier protein] reductase: fabG.
Step 27: (3R)-3-Hydroxypalmitoyl-[acyl-carrier protein] <=> trans-Hexadec-2-enoyl-[acp]. (3R)-3-Hydroxypalmitoyl-[acyl-carrier protein] <=> trans-Hexadec-2-enoyl-[acp] + H2O (R04544, EC 4.2.1.59). Catalysed by 3-hydroxyacyl-[acyl-carrier protein] dehydratase / trans-2-decenoyl-[acyl-carrier protein] isomerase: PSNIH1_11370; 3-hydroxyacyl-[acyl-carrier-protein] dehydratase: PSNIH1_08755.
Step 28: trans-Hexadec-2-enoyl-[acp] <=> Hexadecanoyl-[acp]. Hexadecanoyl-[acp] + NAD+ <=> trans-Hexadec-2-enoyl-[acp] + NADH + H+ (R04969, EC 1.3.1.9). Catalysed by enoyl-[acyl-carrier protein] reductase I: PSNIH1_13905. Alternatively: Hexadecanoyl-[acp] + NADP+ <=> trans-Hexadec-2-enoyl-[acp] + NADPH + H+ (R04970, EC 1.3.1.10). Catalysed by enoyl-[acyl-carrier protein] reductase I: PSNIH1_13905.

[beta-Oxidation (module M00087, complete in this genome)]
Step 1: Palmitoyl-CoA <=> trans-Hexadec-2-enoyl-CoA. Palmitoyl-CoA + FAD <=> trans-Hexadec-2-enoyl-CoA + FADH2 (R01279, EC 1.3.99.-). Catalysed by acyl-CoA dehydrogenase: fadE (PSNIH1_09055).
Step 2: trans-Hexadec-2-enoyl-CoA <=> (S)-3-Hydroxyhexadecanoyl-CoA. (S)-3-Hydroxyhexadecanoyl-CoA <=> trans-Hexadec-2-enoyl-CoA + H2O (R04738, EC 4.2.1.17). Catalysed by 3-hydroxyacyl-CoA dehydrogenase / enoyl-CoA hydratase / 3-hydroxybutyryl-CoA epimerase: fadJ (PSNIH1_00280); 3-hydroxyacyl-CoA dehydrogenase / enoyl-CoA hydratase / 3-hydroxybutyryl-CoA epimerase / enoyl-CoA isomerase: fadB (PSNIH1_06550).
Step 3: (S)-3-Hydroxyhexadecanoyl-CoA <=> 3-Oxopalmitoyl-CoA. (S)-3-Hydroxyhexadecanoyl-CoA + NAD+ <=> 3-Oxopalmitoyl-CoA + NADH + H+ (R04737, EC 1.1.1.35). Catalysed by 3-hydroxyacyl-CoA dehydrogenase / enoyl-CoA hydratase / 3-hydroxybutyryl-CoA epimerase: fadJ; 3-hydroxyacyl-CoA dehydrogenase / enoyl-CoA hydratase / 3-hydroxybutyryl-CoA epimerase / enoyl-CoA isomerase: fadB.
Step 4: 3-Oxopalmitoyl-CoA <=> Tetradecanoyl-CoA + Acetyl-CoA. Tetradecanoyl-CoA + Acetyl-CoA <=> CoA + 3-Oxopalmitoyl-CoA (R03991, EC 2.3.1.16). Catalysed by acetyl-CoA acyltransferase: PSNIH1_00285, fadA (PSNIH1_06545).
Step 5: Tetradecanoyl-CoA <=> trans-Tetradec-2-enoyl-CoA. Tetradecanoyl-CoA + FAD <=> trans-Tetradec-2-enoyl-CoA + FADH2 (R03990, EC 1.3.99.-). Catalysed by acyl-CoA dehydrogenase: fadE.
Step 6: trans-Tetradec-2-enoyl-CoA <=> (S)-3-Hydroxytetradecanoyl-CoA. (S)-3-Hydroxytetradecanoyl-CoA <=> trans-Tetradec-2-enoyl-CoA + H2O (R04740, EC 4.2.1.17). Catalysed by 3-hydroxyacyl-CoA dehydrogenase / enoyl-CoA hydratase / 3-hydroxybutyryl-CoA epimerase: fadJ; 3-hydroxyacyl-CoA dehydrogenase / enoyl-CoA hydratase / 3-hydroxybutyryl-CoA epimerase / enoyl-CoA isomerase: fadB.
Step 7: (S)-3-Hydroxytetradecanoyl-CoA <=> 3-Oxotetradecanoyl-CoA. (S)-3-Hydroxytetradecanoyl-CoA + NAD+ <=> 3-Oxotetradecanoyl-CoA + NADH (R04739, EC 1.1.1.35). Catalysed by 3-hydroxyacyl-CoA dehydrogenase / enoyl-CoA hydratase / 3-hydroxybutyryl-CoA epimerase: fadJ; 3-hydroxyacyl-CoA dehydrogenase / enoyl-CoA hydratase / 3-hydroxybutyryl-CoA epimerase / enoyl-CoA isomerase: fadB.
Step 8: 3-Oxotetradecanoyl-CoA <=> Lauroyl-CoA + Acetyl-CoA. Lauroyl-CoA + Acetyl-CoA <=> CoA + 3-Oxotetradecanoyl-CoA (R03858, EC 2.3.1.16). Catalysed by acetyl-CoA acyltransferase: PSNIH1_00285, fadA.
Step 9: Lauroyl-CoA <=> 2-trans-Dodecenoyl-CoA. Lauroyl-CoA + FAD <=> 2-trans-Dodecenoyl-CoA + FADH2 (R03857, EC 1.3.99.-). Catalysed by acyl-CoA dehydrogenase: fadE.
Step 10: 2-trans-Dodecenoyl-CoA <=> (S)-3-Hydroxydodecanoyl-CoA. (S)-3-Hydroxydodecanoyl-CoA <=> 2-trans-Dodecenoyl-CoA + H2O (R04170, EC 4.2.1.17). Catalysed by 3-hydroxyacyl-CoA dehydrogenase / enoyl-CoA hydratase / 3-hydroxybutyryl-CoA epimerase: fadJ; 3-hydroxyacyl-CoA dehydrogenase / enoyl-CoA hydratase / 3-hydroxybutyryl-CoA epimerase / enoyl-CoA isomerase: fadB.
Step 11: (S)-3-Hydroxydodecanoyl-CoA <=> 3-Oxododecanoyl-CoA. (S)-3-Hydroxydodecanoyl-CoA + NAD+ <=> 3-Oxododecanoyl-CoA + NADH + H+ (R04741, EC 1.1.1.35). Catalysed by 3-hydroxyacyl-CoA dehydrogenase / enoyl-CoA hydratase / 3-hydroxybutyryl-CoA epimerase: fadJ; 3-hydroxyacyl-CoA dehydrogenase / enoyl-CoA hydratase / 3-hydroxybutyryl-CoA epimerase / enoyl-CoA isomerase: fadB.
Step 12: 3-Oxododecanoyl-CoA <=> Decanoyl-CoA + Acetyl-CoA. Decanoyl-CoA + Acetyl-CoA <=> CoA + 3-Oxododecanoyl-CoA (R04742, EC 2.3.1.16). Catalysed by acetyl-CoA acyltransferase: PSNIH1_00285, fadA.
Step 13: Decanoyl-CoA <=> trans-Dec-2-enoyl-CoA. Decanoyl-CoA + FAD <=> trans-Dec-2-enoyl-CoA + FADH2 (R04754, EC 1.3.99.-). Catalysed by acyl-CoA dehydrogenase: fadE.
Step 14: trans-Dec-2-enoyl-CoA <=> (S)-Hydroxydecanoyl-CoA. (S)-Hydroxydecanoyl-CoA <=> trans-Dec-2-enoyl-CoA + H2O (R04744, EC 4.2.1.17). Catalysed by 3-hydroxyacyl-CoA dehydrogenase / enoyl-CoA hydratase / 3-hydroxybutyryl-CoA epimerase: fadJ; 3-hydroxyacyl-CoA dehydrogenase / enoyl-CoA hydratase / 3-hydroxybutyryl-CoA epimerase / enoyl-CoA isomerase: fadB.
Step 15: (S)-Hydroxydecanoyl-CoA <=> 3-Oxodecanoyl-CoA. Reaction R04743. No gene is listed for this step.
Step 16: 3-Oxodecanoyl-CoA <=> Octanoyl-CoA + Acetyl-CoA. Octanoyl-CoA + Acetyl-CoA <=> CoA + 3-Oxodecanoyl-CoA (R03778, EC 2.3.1.16). Catalysed by acetyl-CoA acyltransferase: PSNIH1_00285, fadA.
Step 17: Octanoyl-CoA <=> trans-Oct-2-enoyl-CoA. Octanoyl-CoA + FAD <=> trans-Oct-2-enoyl-CoA + FADH2 (R03777, EC 1.3.99.-). Catalysed by acyl-CoA dehydrogenase: fadE.
Step 18: trans-Oct-2-enoyl-CoA <=> (S)-3-Hydroxyoctanoyl-CoA. (S)-3-Hydroxyoctanoyl-CoA <=> trans-Oct-2-enoyl-CoA + H2O (R04746, EC 4.2.1.17). Catalysed by 3-hydroxyacyl-CoA dehydrogenase / enoyl-CoA hydratase / 3-hydroxybutyryl-CoA epimerase: fadJ; 3-hydroxyacyl-CoA dehydrogenase / enoyl-CoA hydratase / 3-hydroxybutyryl-CoA epimerase / enoyl-CoA isomerase: fadB.
Step 19: (S)-3-Hydroxyoctanoyl-CoA <=> 3-Oxooctanoyl-CoA. (S)-3-Hydroxyoctanoyl-CoA + NAD+ <=> 3-Oxooctanoyl-CoA + NADH + H+ (R04745, EC 1.1.1.35). Catalysed by 3-hydroxyacyl-CoA dehydrogenase / enoyl-CoA hydratase / 3-hydroxybutyryl-CoA epimerase: fadJ; 3-hydroxyacyl-CoA dehydrogenase / enoyl-CoA hydratase / 3-hydroxybutyryl-CoA epimerase / enoyl-CoA isomerase: fadB.
Step 20: 3-Oxooctanoyl-CoA <=> Hexanoyl-CoA + Acetyl-CoA. Hexanoyl-CoA + Acetyl-CoA <=> CoA + 3-Oxooctanoyl-CoA (R04747, EC 2.3.1.16). Catalysed by acetyl-CoA acyltransferase: PSNIH1_00285, fadA.
Step 21: Hexanoyl-CoA <=> trans-Hex-2-enoyl-CoA. Hexanoyl-CoA + FAD <=> trans-Hex-2-enoyl-CoA + FADH2 (R04751, EC 1.3.99.-). Catalysed by acyl-CoA dehydrogenase: fadE.
Step 22: trans-Hex-2-enoyl-CoA <=> (S)-Hydroxyhexanoyl-CoA. (S)-Hydroxyhexanoyl-CoA <=> trans-Hex-2-enoyl-CoA + H2O (R04749, EC 4.2.1.17). Catalysed by 3-hydroxyacyl-CoA dehydrogenase / enoyl-CoA hydratase / 3-hydroxybutyryl-CoA epimerase: fadJ; 3-hydroxyacyl-CoA dehydrogenase / enoyl-CoA hydratase / 3-hydroxybutyryl-CoA epimerase / enoyl-CoA isomerase: fadB.
Step 23: (S)-Hydroxyhexanoyl-CoA <=> 3-Oxohexanoyl-CoA. (S)-Hydroxyhexanoyl-CoA + NAD+ <=> 3-Oxohexanoyl-CoA + NADH + H+ (R04748, EC 1.1.1.35). Catalysed by 3-hydroxyacyl-CoA dehydrogenase / enoyl-CoA hydratase / 3-hydroxybutyryl-CoA epimerase: fadJ; 3-hydroxyacyl-CoA dehydrogenase / enoyl-CoA hydratase / 3-hydroxybutyryl-CoA epimerase / enoyl-CoA isomerase: fadB.
Step 24: 3-Oxohexanoyl-CoA <=> Butanoyl-CoA + Acetyl-CoA. Acetyl-CoA + Butanoyl-CoA <=> CoA + 3-Oxohexanoyl-CoA (R01177, EC 2.3.1.16). Catalysed by acetyl-CoA acyltransferase: PSNIH1_00285, fadA.
Step 25: Butanoyl-CoA <=> Crotonoyl-CoA. Butanoyl-CoA + FAD <=> FADH2 + Crotonoyl-CoA (R01175, EC 1.3.99.-). Catalysed by acyl-CoA dehydrogenase: fadE.
Step 26: Crotonoyl-CoA <=> (S)-3-Hydroxybutanoyl-CoA. (S)-3-Hydroxybutanoyl-CoA <=> Crotonoyl-CoA + H2O (R03026, EC 4.2.1.17). Catalysed by 3-hydroxyacyl-CoA dehydrogenase / enoyl-CoA hydratase / 3-hydroxybutyryl-CoA epimerase: fadJ; 3-hydroxyacyl-CoA dehydrogenase / enoyl-CoA hydratase / 3-hydroxybutyryl-CoA epimerase / enoyl-CoA isomerase: fadB.
Step 27: (S)-3-Hydroxybutanoyl-CoA <=> Acetoacetyl-CoA. (S)-3-Hydroxybutanoyl-CoA + NAD+ <=> Acetoacetyl-CoA + NADH + H+ (R01975, EC 1.1.1.35). Catalysed by 3-hydroxyacyl-CoA dehydrogenase / enoyl-CoA hydratase / 3-hydroxybutyryl-CoA epimerase: fadJ; 3-hydroxyacyl-CoA dehydrogenase / enoyl-CoA hydratase / 3-hydroxybutyryl-CoA epimerase / enoyl-CoA isomerase: fadB.
Step 28: Acetoacetyl-CoA <=> Acetyl-CoA. 2 Acetyl-CoA <=> CoA + Acetoacetyl-CoA (R00238, EC 2.3.1.16). Catalysed by acetyl-CoA acyltransferase: PSNIH1_00285, fadA.

[Tetrahydrofolate biosynthesis, GTP => THF (module M00126, complete in this genome)]
Step 1: GTP <=> Formamidopyrimidine nucleoside triphosphate. GTP + H2O <=> Formamidopyrimidine nucleoside triphosphate (R00428, EC 3.5.4.16). Catalysed by GTP cyclohydrolase IA: folE (PSNIH1_16200).
Step 2: Formamidopyrimidine nucleoside triphosphate <=> 2,5-Diaminopyrimidine nucleoside triphosphate. Formamidopyrimidine nucleoside triphosphate + H2O <=> 2,5-Diaminopyrimidine nucleoside triphosphate + Formate (R05046, EC 3.5.4.16). Catalysed by GTP cyclohydrolase IA: folE.
Step 3: 2,5-Diaminopyrimidine nucleoside triphosphate <=> 2,5-Diamino-6-(5'-triphosphoryl-3',4'-trihydroxy-2'-oxopentyl)-amino-4-oxopyrimidine (R05048, EC 3.5.4.16). Catalysed by GTP cyclohydrolase IA: folE.
Step 4: 2,5-Diamino-6-(5'-triphosphoryl-3',4'-trihydroxy-2'-oxopentyl)-amino-4-oxopyrimidine <=> 7,8-Dihydroneopterin 3'-triphosphate. 7,8-Dihydroneopterin 3'-triphosphate + H2O <=> 2,5-Diamino-6-(5'-triphosphoryl-3',4'-trihydroxy-2'-oxopentyl)-amino-4-oxopyrimidine (R04639, EC 3.5.4.16). Catalysed by GTP cyclohydrolase IA: folE.
Step 5: 7,8-Dihydroneopterin 3'-triphosphate <=> Dihydroneopterin phosphate. 7,8-Dihydroneopterin 3'-triphosphate + H2O <=> Dihydroneopterin phosphate + Diphosphate (R04638, EC 3.6.1.67). Catalysed by dihydroneopterin triphosphate diphosphatase: nudB (PSNIH1_14780).
Step 6: Dihydroneopterin phosphate <=> 7,8-Dihydroneopterin. Reaction R04621. No gene is listed for this step.
Alternative to steps 5-6: 7,8-Dihydroneopterin 3'-triphosphate <=> 7,8-Dihydroneopterin. 7,8-Dihydroneopterin 3'-triphosphate + 3 H2O <=> 7,8-Dihydroneopterin + 3 Orthophosphate (R04620, EC 3.1.3.1). Catalysed by alkaline phosphatase: PSNIH1_15000.
Step 7: 7,8-Dihydroneopterin <=> 6-(Hydroxymethyl)-7,8-dihydropterin. 7,8-Dihydroneopterin <=> Glycolaldehyde + 6-(Hydroxymethyl)-7,8-dihydropterin (R03504, EC 4.1.2.25). Catalysed by 7,8-dihydroneopterin aldolase/epimerase/oxygenase: folB (PSNIH1_03040).
Step 8: 6-(Hydroxymethyl)-7,8-dihydropterin <=> 6-Hydroxymethyl-7,8-dihydropterin diphosphate. ATP + 6-(Hydroxymethyl)-7,8-dihydropterin <=> AMP + 6-Hydroxymethyl-7,8-dihydropterin diphosphate (R03503, EC 2.7.6.3). Catalysed by 2-amino-4-hydroxy-6-hydroxymethyldihydropteridine diphosphokinase: PSNIH1_08580.
Step 9: From the product of step 7: 6-(Hydroxymethyl)-7,8-dihydropterin <=> Dihydropteroate. 6-(Hydroxymethyl)-7,8-dihydropterin + 4-Aminobenzoate <=> Dihydropteroate + H2O (R03066, EC 2.5.1.15). Catalysed by dihydropteroate synthase: folP (PSNIH1_07625); dihydropteroate synthase type 1: PSNIH1_20560, PSNIH1_20575.
Step 10: From the product of step 8: 6-Hydroxymethyl-7,8-dihydropterin diphosphate <=> Dihydropteroate. 6-Hydroxymethyl-7,8-dihydropterin diphosphate + 4-Aminobenzoate <=> Diphosphate + Dihydropteroate (R03067, EC 2.5.1.15). Catalysed by dihydropteroate synthase: folP; dihydropteroate synthase type 1: PSNIH1_20560, PSNIH1_20575.
Step 11: Dihydropteroate <=> Dihydrofolate. ATP + Dihydropteroate + L-Glutamate <=> ADP + Orthophosphate + Dihydrofolate (R02237, EC 6.3.2.12, 6.3.2.17). Catalysed by dihydrofolate synthase / folylpolyglutamate synthase: PSNIH1_00145.
Step 12: Dihydrofolate <=> Tetrahydrofolate. Tetrahydrofolate + NAD+ <=> Dihydrofolate + NADH + H+ (R00936, EC 1.5.1.3). Catalysed by dihydrofolate reductase: folA (PSNIH1_08225); dihydrofolate reductase (trimethoprim resistance protein): PSNIH1_18560. Alternatively: Tetrahydrofolate + NADP+ <=> Dihydrofolate + NADPH + H+ (R00939, EC 1.5.1.3). Catalysed by dihydrofolate reductase: folA; dihydrofolate reductase (trimethoprim resistance protein): PSNIH1_18560.

[Citrate cycle (TCA cycle, Krebs cycle) (module M00009, complete in this genome)]
Step 1: Acetyl-CoA + Oxaloacetate <=> Citrate. Citrate + CoA <=> Acetyl-CoA + H2O + Oxaloacetate (R00351, EC 2.3.3.1). Catalysed by citrate synthase: gltA (PSNIH1_10325).
Step 2: Citrate <=> Isocitrate. Citrate <=> cis-Aconitate + H2O (R01325, EC 4.2.1.3). Catalysed by aconitate hydratase: PSNIH1_14025; aconitate hydratase 2 / 2-methylisocitrate dehydratase: PSNIH1_08525. Then: Isocitrate <=> cis-Aconitate + H2O (R01900, EC 4.2.1.3). Catalysed by aconitate hydratase: PSNIH1_14025; aconitate hydratase 2 / 2-methylisocitrate dehydratase: PSNIH1_08525. Alternatively: Citrate <=> Isocitrate (R01324, EC 4.2.1.3). Catalysed by aconitate hydratase: PSNIH1_14025; aconitate hydratase 2 / 2-methylisocitrate dehydratase: PSNIH1_08525.
Step 3: Isocitrate <=> 2-Oxoglutarate. Isocitrate + NADP+ <=> Oxalosuccinate + NADPH + H+ (R01899, EC 1.1.1.42). Catalysed by isocitrate dehydrogenase: PSNIH1_12080. Then: Oxalosuccinate <=> 2-Oxoglutarate + CO2 (R00268, EC 1.1.1.42). Catalysed by isocitrate dehydrogenase: PSNIH1_12080. Alternatively: Isocitrate + NADP+ <=> 2-Oxoglutarate + CO2 + NADPH + H+ (R00267, EC 1.1.1.42). Catalysed by isocitrate dehydrogenase: PSNIH1_12080.
Step 4: 2-Oxoglutarate + Enzyme N6-(lipoyl)lysine => [Dihydrolipoyllysine-residue succinyltransferase] S-succinyldihydrolipoyllysine. 2-Oxoglutarate + Thiamin diphosphate <=> 3-Carboxy-1-hydroxypropyl-ThPP + CO2 (R00621, EC 1.2.4.2). Catalysed by 2-oxoglutarate dehydrogenase E1 component: PSNIH1_10350. Then: 3-Carboxy-1-hydroxypropyl-ThPP + Enzyme N6-(lipoyl)lysine <=> [Dihydrolipoyllysine-residue succinyltransferase] S-succinyldihydrolipoyllysine + Thiamin diphosphate (R03316, EC 1.2.4.2). Catalysed by 2-oxoglutarate dehydrogenase E1 component: PSNIH1_10350. Alternatively: 2-Oxoglutarate + Enzyme N6-(lipoyl)lysine <=> [Dihydrolipoyllysine-residue succinyltransferase] S-succinyldihydrolipoyllysine + CO2 (R01700, EC 1.2.4.2). Catalysed by 2-oxoglutarate dehydrogenase E1 component: PSNIH1_10350.
Step 5: [Dihydrolipoyllysine-residue succinyltransferase] S-succinyldihydrolipoyllysine => Succinyl-CoA + Enzyme N6-(dihydrolipoyl)lysine. Succinyl-CoA + Enzyme N6-(dihydrolipoyl)lysine <=> CoA + [Dihydrolipoyllysine-residue succinyltransferase] S-succinyldihydrolipoyllysine (R02570, EC 2.3.1.61). Catalysed by 2-oxoglutarate dehydrogenase E2 component (dihydrolipoamide succinyltransferase): PSNIH1_10355.
Step 6: Enzyme N6-(dihydrolipoyl)lysine <=> Enzyme N6-(lipoyl)lysine. Enzyme N6-(dihydrolipoyl)lysine + NAD+ <=> Enzyme N6-(lipoyl)lysine + NADH + H+ (R07618, EC 1.8.1.4). Catalysed by dihydrolipoyl dehydrogenase: PSNIH1_08520.
Step 7: Succinyl-CoA <=> Succinate. ATP + Succinate + CoA <=> ADP + Orthophosphate + Succinyl-CoA (R00405, EC 6.2.1.5). Catalysed by succinyl-CoA synthetase alpha subunit: PSNIH1_10365; succinyl-CoA synthetase beta subunit: sucC (PSNIH1_10360).
Step 8: Succinate <=> Fumarate. Quinone + Succinate <=> Hydroquinone + Fumarate (R02164, EC 1.3.5.1). Catalysed by succinate dehydrogenase flavoprotein subunit: sdhA (PSNIH1_10340); succinate dehydrogenase iron-sulfur subunit: sdhB (PSNIH1_10345); succinate dehydrogenase cytochrome b subunit: PSNIH1_10330; succinate dehydrogenase membrane anchor subunit: sdhD (PSNIH1_10335).
Step 9: Fumarate <=> (S)-Malate. (S)-Malate <=> Fumarate + H2O (R01082, EC 4.2.1.2). Catalysed by fumarate hydratase, class I: PSNIH1_12195; fumarate hydratase, class II: fumC (PSNIH1_12900).
Step 10: (S)-Malate <=> Oxaloacetate. (S)-Malate + NAD+ <=> Oxaloacetate + NADH + H+ (R00342, EC 1.1.1.37). Catalysed by malate dehydrogenase: PSNIH1_04030. Alternatively: (S)-Malate + Quinone <=> Oxaloacetate + Hydroquinone (R00361, EC 1.1.5.4). Catalysed by malate dehydrogenase (quinone): PSNIH1_05010, PSNIH1_p00895.

[De novo purine biosynthesis, PRPP + glutamine => IMP (module M00048, complete in this genome)]
Step 1: 5-Phospho-alpha-D-ribose 1-diphosphate + L-Glutamine <=> 5-Phosphoribosylamine. 5-Phosphoribosylamine + Diphosphate + L-Glutamate <=> L-Glutamine + 5-Phospho-alpha-D-ribose 1-diphosphate + H2O (R01072, EC 2.4.2.14). Catalysed by amidophosphoribosyltransferase: PSNIH1_00130.
Step 2: 5-Phosphoribosylamine <=> 5'-Phosphoribosylglycinamide. ATP + 5-Phosphoribosylamine + Glycine <=> ADP + Orthophosphate + 5'-Phosphoribosylglycinamide (R04144, EC 6.3.4.13). Catalysed by phosphoribosylamine---glycine ligase: PSNIH1_06730.
Step 3: 5'-Phosphoribosylglycinamide <=> 5'-Phosphoribosyl-N-formylglycinamide. 10-Formyltetrahydrofolate + 5'-Phosphoribosylglycinamide <=> Tetrahydrofolate + 5'-Phosphoribosyl-N-formylglycinamide (R04325, EC 2.1.2.2). Catalysed by phosphoribosylglycinamide formyltransferase 1: purN (PSNIH1_01235). Alternatively: Formate + ATP + 5'-Phosphoribosylglycinamide <=> ADP + Orthophosphate + 5'-Phosphoribosyl-N-formylglycinamide (R06974, EC 6.3.1.21). Catalysed by phosphoribosylglycinamide formyltransferase 2: PSNIH1_14710.
Step 4: 5'-Phosphoribosyl-N-formylglycinamide <=> 2-(Formamido)-N1-(5'-phosphoribosyl)acetamidine. ATP + 5'-Phosphoribosyl-N-formylglycinamide + L-Glutamine + H2O <=> ADP + Orthophosphate + 2-(Formamido)-N1-(5'-phosphoribosyl)acetamidine + L-Glutamate (R04463, EC 6.3.5.3). Catalysed by phosphoribosylformylglycinamidine synthase: PSNIH1_01465.
Step 5: 2-(Formamido)-N1-(5'-phosphoribosyl)acetamidine <=> Aminoimidazole ribotide. ATP + 2-(Formamido)-N1-(5'-phosphoribosyl)acetamidine <=> ADP + Orthophosphate + Aminoimidazole ribotide (R04208, EC 6.3.3.1). Catalysed by phosphoribosylformylglycinamidine cyclo-ligase: PSNIH1_01230.
Step 6: Aminoimidazole ribotide <=> 5-Carboxyamino-1-(5-phospho-D-ribosyl)imidazole. ATP + Aminoimidazole ribotide + HCO3- <=> ADP + Orthophosphate + 5-Carboxyamino-1-(5-phospho-D-ribosyl)imidazole (R07404, EC 6.3.4.18). Catalysed by 5-(carboxyamino)imidazole ribonucleotide synthase: PSNIH1_09865.
